SRR9274651.asm1 (Gibbons-Lab/2021_microbiome_course_data): Sulfur metabolism
Organism: an organism or community that the file does not name
4 reactions.
The model file names no subsystems; reactions are grouped by the subsystem or pathway that their identifiers have in BiGG, VMH, KEGG or MetaCyc, so a group may be only a fragment of its pathway.

- Reduced FMN + O2 + Taurine => Aminoacetaldehyde + FMN C17H19N4O9P + H2O + H+ + Sulfite in the cytosol. FMNH2 dependent monooxygenase, no gene assigned.
- Aminoacetaldehyde + H2O + NAD+ <=> Glycine + 2 H+ + NADH in the cytosol. Aminoacetaldehyde oxidation, no gene assigned.
- Methanethiol + 3 H2O + 3 NADP+ <=> 4 H+ + Methanesulfonate + 3 NADPH in the cytosol. Metanesulfonate reductase  NADPH2 (EC 1.8.2.2), no gene assigned.
- 2 H+ + Adenosine 3',5'-bisphosphate + Sulfate <=> H2O + 3'-Phosphoadenylyl sulfate in the cytosol. PAPSSH (EC 3.6.2.2), no gene assigned.